Valine, leucine and isoleucine biosynthesis in an organism or community that the file does not name
Subsystem of bin38.mdl (vicru93/Community-scale-metabolic-modelling-in-AD), a genome-scale metabolic model of an organism or community that the file does not name. It holds 6 reactions and 4 genes.
The model file names no subsystems; reactions are grouped by the subsystem or pathway that their identifiers have in BiGG, VMH, KEGG or MetaCyc, so a group may be only a fragment of its pathway.

reaction | equation | compartment | EC | gene rule | PMID
rxn00904_c0: L-Valine:pyruvate aminotransferase | Pyruvate + L-Valine <=> L-Alanine + 3-Methyl-2-oxobutanoate | cytosol | 2.6.1.66 | bin38.fa_assembly.RAST.CDS.1522_mRNA and bin38.fa_assembly.RAST.CDS.2421 and bin38.fa_assembly.RAST.CDS.1522 and bin38.fa_assembly.RAST.CDS.2421_mRNA | -
rxn00902_c0: acetyl-CoA:3-methyl-2-oxobutanoate C-acetyltransferase (thioester-hydrolysing, carboxymethyl-forming) | H2O + Acetyl-CoA + 3-Methyl-2-oxobutanoate => 2-Isopropylmalate + CoA + H+ | cytosol | 4.1.3.12, 2.3.3.13 | - | -
rxn01208_c0: 2-Oxo-4-methyl-3-carboxypentanoate decarboxylation | H+ + 2-isopropyl-3-oxosuccinate => CO2 + 4MOP | cytosol | - | - | -
rxn03436_c0: (S)-2-Aceto-2-hydroxybutanoate:NADP+ oxidoreductase (isomerizing) | 2-Aceto-2-hydroxybutanoate => (R)-3-Hydroxy-3-methyl-2-oxopentanoate | cytosol | 1.1.1.86, 5.4.99.3 | - | -
rxn03435_c0: (R)-2,3-Dihydroxy-3-methylpentanoate:NADP+ oxidoreductase (isomerizing) | NADPH + H+ + (R)-3-Hydroxy-3-methyl-2-oxopentanoate => 2,3-Dihydroxy-3-methylvalerate + NADP | cytosol | 1.1.1.86 | - | -
rxn03437_c0: (R)-2,3-Dihydroxy-3-methylpentanoate hydro-lyase | 2,3-Dihydroxy-3-methylvalerate => H2O + 3MOP | cytosol | 4.2.1.9 | - | -